Organism: Rattus norvegicus
Category: Metabolic

## Description
A triglyceride (TG, triacylglycerol, TAG, or triacylglyceride) is an ester derived from glycerol and three fatty acids. Triglycerides are the main constituents of body fat in humans and other animals, as well as vegetable fat. They are also present in the blood to enable the bidirectional transference of adipose fat and blood glucose from the liver, and are a major component of human skin oils (Wikipedia). De novo biosynthesis of triglycerides is also known as the phosphatidic acid pathway, and it is mainly associated with the liver and adipose tissue. All membrane-localized enzymes are coloured dark green in the image. First, dihydroxyacetone phosphate (or glycerone phosphate) from glycolysis is used by the cytosolic enzyme glycerol-3-phosphate dehydrogenase [NAD(+)] to synthesize sn-glycerol 3-phosphate. Second, the mitochondrial outer membrane enzyme glycerol-3-phosphate acyltransferase esterifies an acyl-group to the sn-1 position of sn-glycerol 3-phosphate to form 1-acyl-sn-glycerol 3-phosphate (lysophosphatidic acid or LPA). The next three steps are localized to the endoplasmic reticulum membrane. The enzyme 1-acyl-sn-glycerol-3-phosphate acyltransferase converts LPA into phosphatidic acid (1,2-diacyl-sn-glycerol 3-phosphate) by esterifying an acyl-group to the sn-2 position of the glycerol backbone. Next, magnesium-dependent phosphatidate phosphatase catalyzes the conversion of phosphatidic acid into diacylglycerol. Last, the enzyme diacylglycerol O-acyltransferase synthesizes triacylglycerol from diacylglycerol and a fatty acyl-CoA.

## Steps
1. NADH + Dihydroxyacetone phosphate + Hydrogen Ion => NAD + Glycerol 3-phosphate; enzyme: Glycerol-3-phosphate dehydrogenase [NAD(+)], cytoplasmic (Gpd1l)
2. Heneicosanoyl-CoA + Glycerol 3-phosphate => Coenzyme A + LPA(21:0/0:0); enzyme: Glycerol-3-phosphate acyltransferase 2, mitochondrial (Gpat2)
3. Transport: LPA(21:0/0:0) [Mitochondrial Outer Membrane] => LPA(21:0/0:0) [Endoplasmic Reticulum Membrane]
4. LPA(21:0/0:0) + Palmityl-CoA => Coenzyme A + PA(21:0/16:0); enzyme: 1-acylglycerol-3-phosphate O-acyltransferase 1
5. Water + PA(21:0/16:0) => DG(21:0/16:0/0:0) + Phosphate; enzyme: Lipin 2
6. DG(21:0/16:0/0:0) + Isoheptadecanoyl-CoA => Coenzyme A + TG(21:0/16:0/i-17:0); enzyme: Diacylglycerol O-acyltransferase (Dgat1)

## Linked pathways
Glycolysis via Dihydroxyacetone phosphate

## Proteins
Glycerol-3-phosphate dehydrogenase [NAD(+)] (Gpd1l, D3ZAP9); Glycerol-3-phosphate acyltransferase 2, mitochondrial (Gpat2, D3ZI76); 1-acylglycerol-3-phosphate O-acyltransferase 1; Lipin 2; Diacylglycerol O-acyltransferase 1 (Dgat1, Q9ERM3)

## Metabolites
Coenzyme A; DG(21:0/16:0/0:0); Dihydroxyacetone phosphate; Glycerol 3-phosphate; Heneicosanoyl-CoA; Hydrogen Ion; Isoheptadecanoyl-CoA; LPA(21:0/0:0); NAD; NADH; PA(21:0/16:0); Palmityl-CoA; Phosphate; TG(21:0/16:0/i-17:0); Water

Pathway: De Novo Triacylglycerol Biosynthesis TG(21:0/16:0/i-17:0) (SMP0105808, PW106849)